A KEGG organism pathway
Organism: Coxiella endosymbiont of Amblyomma americanum (Prokaryotes > Bacteria > other Gammaproteobacteria > Coxiella)
Projected from a reference pathway through KEGG orthologs, so not all of it need apply to this organism.

Reactions:
* Succinate <=> Fumarate. Quinone + Succinate <=> Hydroquinone + Fumarate (R02164, EC 1.3.5.1). Catalysed by succinate dehydrogenase flavoprotein subunit: sdhA (Z664_00825); succinate dehydrogenase iron-sulfur subunit: sdhB (Z664_00830); succinate dehydrogenase cytochrome b subunit: Z664_00815; succinate dehydrogenase membrane anchor subunit: Z664_00820.
* Crotonoyl-CoA => Butanoyl-CoA. Butanoyl-CoA + NAD+ <=> Crotonoyl-CoA + NADH + H+ (R01171, EC 1.3.1.44). Catalysed by enoyl-[acyl-carrier protein] reductase / trans-2-enoyl-CoA reductase (NAD+): Z664_01750.

Name of this pathway: Butanoate metabolism - Coxiella endosymbiont of Amblyomma americanum
KEGG pathway cea00650
Class: Metabolism > Carbohydrate metabolism
